Galactose metabolism - Thalassotalea sp. PS06
KEGG pathway thap00052
Organism: Thalassotalea sp. PS06 (Prokaryotes > Bacteria > other Gammaproteobacteria > Thalassotalea)
Projected from a reference pathway through KEGG orthologs, so not all of it need apply to this organism.
Class: Metabolism > Carbohydrate metabolism

Galactose degradation, Leloir pathway, galactose => alpha-D-glucose-1P (module M00632, complete in this genome):
1) D-Galactose <=> alpha-D-Galactose (R10619, EC 5.1.3.3). Catalysed by aldose 1-epimerase: FNC98_14240.
2) alpha-D-Galactose => alpha-D-Galactose 1-phosphate. ATP + alpha-D-Galactose <=> ADP + alpha-D-Galactose 1-phosphate (R01092, EC 2.7.1.6). Catalysed by galactokinase: galK (FNC98_05105).
3) alpha-D-Galactose 1-phosphate + UDP-glucose <=> UDP-alpha-D-galactose + D-Glucose 1-phosphate. UDP-glucose + alpha-D-Galactose 1-phosphate <=> D-Glucose 1-phosphate + UDP-alpha-D-galactose (R00955, EC 2.7.7.12). Catalysed by UDPglucose--hexose-1-phosphate uridylyltransferase: FNC98_05100.
4) UDP-alpha-D-galactose <=> UDP-glucose. UDP-glucose <=> UDP-alpha-D-galactose (R00291, EC 5.1.3.2). Catalysed by UDP-glucose 4-epimerase: FNC98_09930, galE (FNC98_10810).

Further reactions:
  D-Tagatose 6-phosphate <=> D-Tagatose 1,6-bisphosphate. D-Tagatose 6-phosphate + ATP <=> D-Tagatose 1,6-bisphosphate + ADP (R03236, EC 2.7.1.11). Catalysed by 6-phosphofructokinase 1: FNC98_08505.
  D-Tagatose 6-phosphate <=> D-Tagatose 1,6-bisphosphate. CTP + D-Tagatose 6-phosphate <=> CDP + D-Tagatose 1,6-bisphosphate (R03237, EC 2.7.1.11). Catalysed by 6-phosphofructokinase 1: FNC98_08505.
  D-Tagatose 6-phosphate <=> D-Tagatose 1,6-bisphosphate. UTP + D-Tagatose 6-phosphate <=> UDP + D-Tagatose 1,6-bisphosphate (R03238, EC 2.7.1.11). Catalysed by 6-phosphofructokinase 1: FNC98_08505.
  D-Tagatose 6-phosphate <=> D-Tagatose 1,6-bisphosphate. ITP + D-Tagatose 6-phosphate <=> IDP + D-Tagatose 1,6-bisphosphate (R03239, EC 2.7.1.11). Catalysed by 6-phosphofructokinase 1: FNC98_08505.
  Lactose => alpha-D-Glucose + D-Galactose. Lactose + H2O <=> alpha-D-Glucose + D-Galactose (R01678, EC 3.2.1.23). Catalysed by beta-galactosidase: FNC98_01930, FNC98_01990, FNC98_13000.
  alpha-D-Glucose <=> alpha-D-Glucose 6-phosphate. ATP + alpha-D-Glucose <=> ADP + alpha-D-Glucose 6-phosphate (R01786, EC 2.7.1.2). Catalysed by glucokinase: FNC98_08475.
  Galactan => D-Galactose. Galactan + H2O <=> D-Galactose + Galactan (R01105, EC 3.2.1.23). Catalysed by beta-galactosidase: FNC98_01930, FNC98_01990, FNC98_13000.
  Sucrose => D-Glucose + D-Fructose. Sucrose + H2O <=> D-Fructose + D-Glucose (R00801, EC 3.2.1.20). Catalysed by alpha-glucosidase: FNC98_15945.
  D-Glucose 1-phosphate <=> UDP-glucose. UTP + D-Glucose 1-phosphate <=> Diphosphate + UDP-glucose (R00289, EC 2.7.7.9). Catalysed by UTP--glucose-1-phosphate uridylyltransferase: galU (FNC98_10720).
  D-Glucose 1-phosphate <=> alpha-D-Glucose 6-phosphate (R00959, EC 5.4.2.2). Catalysed by phosphoglucomutase: FNC98_06885.

Modules complete in this genome:
  Galactose degradation, Leloir pathway, galactose => alpha-D-glucose-1P (M00632)
  UDP-Gal biosynthesis, Gal => UDP-Gal (M00554)
